BC (cumbof/muODE): starch biosynthesis
Organism: an organism or community that the file does not name
11 reactions and 5 genes.

1. alpha-D-Glucose 1-phosphate 1,6-phosphomutase (rxn00704_c0), EC 5.4.2.2
   Glucose-1-phosphate <=> D-glucose-6-phosphate  (cytosol)
   Genes: CP022412_2_3144
   KEGG R08639; MetaNetX MNXR102548

2. D-glucose-6-phosphate aldose-ketose-isomerase (rxn00558_c0), EC 5.3.1.9
   D-glucose-6-phosphate <=> D-fructose-6-phosphate  (cytosol)
   Genes: CP022412_2_1379 or CP022412_2_3619 or CP022412_2_736
   KEGG R00771; MetaNetX MNXR106678

3. beta-D-Glucose 6-phosphate ketol-isomerase (rxn02380_c0), EC 5.3.1.9
   beta-D-Glucose 6-phosphate <=> D-fructose-6-phosphate  (cytosol)
   Genes: CP022412_2_1379 or CP022412_2_3619 or CP022412_2_736

4. alpha-D-Glucose 6-phosphate ketol-isomerase (rxn01977_c0), EC 5.3.1.9
   D-glucose-6-phosphate <=> beta-D-Glucose 6-phosphate  (cytosol)
   Genes: CP022412_2_1379 or CP022412_2_3619 or CP022412_2_736

5. alpha-D-glucose 1,6-phosphomutase (rxn12204_c0), EC 5.4.2.2
   Glucose-1-phosphate <=> beta-D-Glucose 6-phosphate  (cytosol)
   Genes: CP022412_2_3144

6. D-Ribose 1,5-phosphomutase (rxn00778_c0), EC 5.4.2.2
   Ribose 1-phosphate <=> ribose-5-phosphate  (cytosol)
   Genes: CP022412_2_3144
   MetaNetX MNXR106810

7. alpha-D-Hexose 1-phosphate 1,6-phosphomutase (rxn02379_c0), EC 5.4.2.2
   alpha-D-Hexose 1-phosphate <=> alpha-D-Hexose 6-phosphate  (cytosol)
   Genes: CP022412_2_3144
   KEGG R03319; MetaNetX MNXR108091

8. 1,4-alpha-glucan branching enzyme (glycogen -> bglycogen) (rxn08605_c0), EC 2.4.1.18
   branching glycogen => Glycogen  (cytosol)
   Genes: CP022412_2_2602

9. 1,4-alpha-glucan branching enzyme (rxn09399_c0), EC 2.4.1.18
   Amylose <=> Glycogen  (cytosol)
   Genes: CP022412_2_2602

10. D-Ribose 1,5-phosphomutase (rxn15115_c0), EC 5.4.2.2
   Ribose 1-phosphate <=> alpha-D-Ribose 5-phosphate  (cytosol)
   Genes: CP022412_2_3144

11. alpha-D-Glucose 6-phosphate ketol-isomerase (rxn15364_c0), EC 5.3.1.9
   6-O-phosphonato-alpha-D-glucopyranose <=> 6-O-phosphonato-beta-D-fructofuranose  (cytosol)
   Genes: CP022412_2_1379 or CP022412_2_3619 or CP022412_2_736

Genes: CP022412_2_1379, CP022412_2_3619, CP022412_2_736, CP022412_2_3144, CP022412_2_2602